One subsystem of AGORA2 Staphylococcus epidermidis NIHLM053, a genome-scale metabolic model of Staphylococcus epidermidis NIHLM053, version 2.01: 14 reactions and 26 genes.

1. ADP:alpha-D-aldose-1-phosphate adenylyltransferase
   ADP + beta-L-Aldose 1-phosphate ⇌ ADP-aldose + phosphate  (cytosol)
   Genes: WP_002496691.1

2. Amide hydrolase
   Amide + H2O ⇌ R total + Ammonium  (cytosol)
   Genes: (HMPREF9988_RS02920 or HMPREF9988_RS07590 or WP_002496309.1 or HMPREF9988_RS06745) or (HMPREF9988_RS02050 or HMPREF9988_RS09035 or WP_002447478.1)

3. D-Glyceraldehyde 3-phosphate phosphatase
   L-arginine + Glyceraldehyde 3-phosphate ⇌ H+ + L-N2-(2-Carboxyethyl)arginine + phosphate  (cytosol)
   Genes: HMPREF9988_RS10860 or WP_002490700.1 or WP_002447801.1 or HMPREF9988_RS10745

4. Carboxylic Acid Dissociation, EC 4.2.1.1
   CO2 + H2O ⇌ H+ + Bicarbonate  (cytosol)

5. alcohol:NAD+ oxidoreductase
   2-Hydroxymethylnaphthalene + NAD+ ⇌ 2-Naphthaldehyde + H+ + NADH  (cytosol)
   Genes: HMPREF9988_RS04015 or HMPREF9988_RS09795 or WP_002474903.1 or WP_002458223.1

6. alcohol:NAD+ oxidoreductase
   1-Hydroxymethylnaphthalene + NAD+ ⇌ 1-Naphthaldehyde + H+ + NADH  (cytosol)
   Genes: WP_002458223.1 or WP_002474903.1 or HMPREF9988_RS04015 or HMPREF9988_RS09795

7. primary_alcohol:NAD+ oxidoreductase
   Primary alcohol + NAD+ ⇌ Aldehyde + H+ + NADH  (cytosol)
   Genes: HMPREF9988_RS09795 or HMPREF9988_RS04015 or WP_002458223.1 or WP_002474903.1

8. 2-Oxo-acid carboxy-lyase
   2-Oxocarboxylate + H+ ⇌ Aldehyde + CO2  (cytosol)
   Genes: WP_002496635.1 or HMPREF9988_RS07545

9. [Acetyl-CoA carboxylase] phosphate phosphohydrolase
   [Acetyl-CoA carboxylase] phosphate + H2O ⇌ [Acetyl-CoA carboxylase] + H+ + phosphate  (cytosol)
   Genes: WP_002475469.1 or EQW00_RS04890 [WP_001830437.1]

10. Peroxidase (Multiple Substrates), EC 1.11.1.21, 1.11.1.6, 1.11.1.7
   Hydrogen peroxide + methanol → formaldehyde + 2 H2O  (cytosol)
   Genes: WP_002475746.1 or HMPREF9988_RS09180

11. D-Amino acid:pyruvate aminotransferase
   D-Amino acid + H+ + Pyruvate ⇌ 2-Oxocarboxylate + D-alanine  (cytosol)
   Genes: WP_002474955.1

12. Secondary_alcohol:NAD+ oxidoreductase
   Secondary alcohol + NAD+ ⇌ H+ + Ketone + NADH  (cytosol)
   Genes: HMPREF9988_RS09795 or HMPREF9988_RS04015 or WP_002474903.1 or WP_002458223.1

13. CTP:D-Tagatose 6-Phosphate 1-Phosphotransferase
   D-tagatofuranose 6-phosphate(2-) + CTP ⇌ D-tagatofuranose 1,6-bisphosphate(4-) + CDP + H+  (cytosol)
   Genes: WP_002456016.1 or HMPREF9988_RS02170 or HMPREF9988_RS02175

14. ITP:D-Tagatose 6-Phosphate 1-Phosphotransferase
   D-tagatofuranose 6-phosphate(2-) + ITP(3-) ⇌ D-tagatofuranose 1,6-bisphosphate(4-) + H+ + IDP(3-)  (cytosol)
   Genes: WP_002456016.1 or HMPREF9988_RS02170 or HMPREF9988_RS02175

Subsystem: Miscellaneous